Biotin metabolism in Synechocystis sp. PCC 6803
Subsystem of Path2Models BMID000000142211, a genome-scale metabolic model of Synechocystis sp. PCC 6803. It holds 16 reactions and 13 genes.
The model assigns no subsystems; reactions are grouped by the KEGG pathway of their KEGG reaction, so a group may be only a fragment of its pathway. Arrows are two-way because the pipeline did not curate directions.

1. Biotinyl-5'-AMP:apo-[carboxylase] ligase (AMP-forming) (MNXR48741_i), EC 6.3.4.10, 6.3.4.11, 6.3.4.15, 6.3.4.9
   H(+) + AMP + Holo-[carboxylase] <=> biotinyl-5'-AMP + Apo-[carboxylase]  (intracellular)
   Genes: SYNGTS_0255
   KEGG R05145

2. biotin:CoA ligase (AMP-forming) (MNXR934_i), EC 6.2.1.11, 6.3.4.10, 6.3.4.11, 6.3.4.15, 6.3.4.9
   H(+) + ATP + biotin <=> diphosphate(3-) + biotinyl-5'-AMP  (intracellular)
   Genes: SYNGTS_0255
   KEGG R01074

3. 6-Carboxyhyxanoate:CoA ligase (AMP-forming) (MNXR1141_i), EC 6.2.1.14
   diphosphate(3-) + AMP + pimeloyl-CoA(5-) <=> CoA + pimelate(2-) + ATP  (intracellular)
   Genes: MetaCyc_GJOT_2546_MONOMER
   KEGG R03209

4. dethiobiotin:sulfur sulfurtransferase (MNXR59220_i), EC 2.8.1.6
   2 H(+) + dethiobiotin(1-) + 2 S-adenosyl-L-methionine + 2 e(-) + a sulfur acceptor <=> biotin + 2 5'-deoxyadenosine + 2 L-methionine zwitterion  (intracellular)
   Genes: SYNGTS_1004
   KEGG R01078

5. 7,8-Diaminononanoate:carbon-dioxide cyclo-ligase (MNXR1455_i), EC 6.3.3.3
   3 H(+) + dethiobiotin(1-) + ADP + phosphate <=> 7,8-diaminononanoate cation + CO(2) + ATP  (intracellular)
   Genes: SYNGTS_2643 or MetaCyc_GJOT_2688_MONOMER
   KEGG R03182

6. 6-Carboxyhexanoyl-CoA:L-alanine C-carboxyhexanoyltransferase (decarboxylating) (MNXR733_i), EC 2.3.1.47
   H(+) + L-alanine zwitterion + pimeloyl-CoA(5-) <=> 8-amino-7-oxononanoic acid zwitterion + CoA + CO(2)  (intracellular)
   Genes: SYNGTS_2502 or MetaCyc_GJOT_2546_MONOMER
   KEGG R03210

7. RXN-11484.c (MNXR61376_i), EC 2.3.1.47
   8-amino-7-oxononanoic acid zwitterion + CO(2) + holo-[acyl-carrier protein] <=> Pimelyl-[acyl-carrier protein] + L-alanine zwitterion  (intracellular)
   Genes: SYNGTS_2502
   KEGG R10124

8. S-Adenosyl-L-methionine:8-amino-7-oxononanoate aminotransferase (MNXR700_i), EC 2.6.1.62
   8-amino-7-oxononanoic acid zwitterion + S-adenosyl-L-methionine <=> 7,8-diaminononanoate cation + S-adenosyl-4-methylthio-2-oxobutanoate  (intracellular)
   Genes: MetaCyc_GJOT_591_MONOMER
   KEGG R03231

9. glutaryl-[acp]-methyl-ester:malonyl-[acyl-carrier protein] C-acyltransferase (decarboxylating) (MNXR61371_i), EC 2.3.1.179, 2.3.1.41
   CO(2) + holo-[acyl-carrier protein] + 3-Ketopimeloyl-[acp] methyl ester <=> carboxyacetyl-[acyl-carrier protein] + Glutaryl-[acp] methyl ester  (intracellular)
   Genes: SYNGTS_0737 or SYNGTS_1515
   KEGG R10119

10. glutaryl-[acp]-methyl-ester:NADP+ oxidoreductase (MNXR61370_i), EC 1.3.1.10
   H(+) + NADPH + Enoylglutaryl-[acp] methyl ester <=> NADP(+) + Glutaryl-[acp] methyl ester  (intracellular)
   Genes: SYNGTS_0460
   KEGG R10118

11. 3-hydroxyglutaryl-[acp]-methyl-ester:NADP+ oxidoreductase (MNXR61368_i), EC 1.1.1.100
   H(+) + NADPH + 3-Ketoglutaryl-[acp] methyl ester <=> NADP(+) + 3-Hydroxyglutaryl-[acp] methyl ester  (intracellular)
   Genes: SYNGTS_1040 or SYNGTS_2138
   KEGG R10116

12. 3-hydroxyglutaryl-[acp]-methyl-ester hydro-lyase (MNXR61369_i), EC 4.2.1.59
   H2O + Enoylglutaryl-[acp] methyl ester <=> 3-Hydroxyglutaryl-[acp] methyl ester  (intracellular)
   Genes: SYNGTS_1331
   KEGG R10117

13. 3-hydroxypimeloyl-[acp]-methyl-ester:NADP+ oxidoreductase (MNXR61372_i), EC 1.1.1.100
   H(+) + NADPH + 3-Ketopimeloyl-[acp] methyl ester <=> NADP(+) + 3-Hydroxypimeloyl-[acp] methyl ester  (intracellular)
   Genes: SYNGTS_1040 or SYNGTS_2138
   KEGG R10120

14. 3-hydroxypimeloyl-[acp]-methyl-ester hydro-lyase (MNXR61373_i), EC 4.2.1.59
   H2O + Enoylpimeloyl-[acp] methyl ester <=> 3-Hydroxypimeloyl-[acp] methyl ester  (intracellular)
   Genes: SYNGTS_1331
   KEGG R10121

15. pimelyl-[acyl-carrier protein]-methyl-ester:NADP+ oxidoreductase (MNXR61374_i), EC 1.3.1.10
   H(+) + NADPH + Enoylpimeloyl-[acp] methyl ester <=> Pimelyl-[acyl-carrier protein] methyl ester + NADP(+)  (intracellular)
   Genes: SYNGTS_0460
   KEGG R10122

16. malonyl-[acyl-carrier protein]-methyl-ester:malonyl-[acyl-carrier protein] C-acyltransferase (MNXR61367_i), EC 2.3.1.179, 2.3.1.41
   CO(2) + holo-[acyl-carrier protein] + 3-Ketoglutaryl-[acp] methyl ester <=> carboxyacetyl-[acyl-carrier protein] + Malonyl-[acp] methyl ester  (intracellular)
   Genes: SYNGTS_0737 or SYNGTS_1515
   KEGG R10115

Genes: SYNGTS_0255, SYNGTS_1004, SYNGTS_2643, MetaCyc_GJOT_2688_MONOMER, SYNGTS_2502, MetaCyc_GJOT_2546_MONOMER, SYNGTS_1040, SYNGTS_2138, SYNGTS_1331, SYNGTS_0460, SYNGTS_0737, SYNGTS_1515, MetaCyc_GJOT_591_MONOMER